A KEGG organism pathway
Organism: Pseudomonas savastanoi pv. savastanoi (Prokaryotes > Bacteria > other Gammaproteobacteria > Pseudomonas)
Genes are placed on KEGG's reference pathway by orthology. The organism may not use every step.
Only part of this genome's gene assignments is listed here.

Reactions:
5-Carboxy-2-pentenoyl-CoA => (3S)-3-Hydroxyadipyl-CoA. 5-Carboxy-2-pentenoyl-CoA + H2O <=> (3S)-3-Hydroxyadipyl-CoA (R06942, EC 4.2.1.17). Catalysed by enoyl-CoA hydratase: PSA3335_14465; 3-hydroxyacyl-CoA dehydrogenase / enoyl-CoA hydratase / 3-hydroxybutyryl-CoA epimerase / enoyl-CoA isomerase: PSA3335_12785.
(3S)-3-Hydroxyadipyl-CoA => 3-Oxoadipyl-CoA. (3S)-3-Hydroxyadipyl-CoA + NAD+ <=> 3-Oxoadipyl-CoA + NADH + H+ (R06941, EC 1.1.1.35). Catalysed by 3-hydroxyacyl-CoA dehydrogenase / enoyl-CoA hydratase / 3-hydroxybutyryl-CoA epimerase / enoyl-CoA isomerase: PSA3335_12785.

Name of this pathway: Caprolactam degradation - Pseudomonas savastanoi pv. savastanoi
KEGG pathway psav00930
Class: Metabolism > Xenobiotics biodegradation and metabolism
